gapfilled_cpd00002_c0 (C-CoMP-STC/GEM-mit1002): Pantothenate and CoA biosynthesis
Organism: an organism or community that the file does not name
15 reactions and 12 genes.
The model file names no subsystems; reactions are grouped by the subsystem or pathway that their identifiers have in BiGG, VMH, KEGG or MetaCyc, so a group may be only a fragment of its pathway.

1. ATP:pantothenate 4'-phosphotransferase, EC 2.7.1.33
   ATP + PAN -> ADP + H+ + 4-phosphopantothenate  (cytosol)
   Genes: 3422

2. (R)-4'-Phosphopantothenate:L-cysteine ligase, EC 6.3.2.5
   CTP + L-Cysteine + 4-phosphopantothenate -> PPi + CMP + 2 H+ + (R)-4'-Phosphopantothenoyl-L-cysteine  (cytosol)
   Genes: 44

3. N-[(R)-4'-Phosphopantothenoyl]-L-cysteine carboxy-lyase, EC 4.1.1.36
   H+ + (R)-4'-Phosphopantothenoyl-L-cysteine -> CO2 + Phosphopantetheine  (cytosol)
   Genes: 44

4. ATP:pantetheine-4'-phosphate adenylyltransferase, EC 2.7.7.3
   ATP + Phosphopantetheine -> PPi + Dephospho-CoA  (cytosol)
   Genes: 54

5. ATP:dephospho-CoA 3'-phosphotransferase, EC 2.7.1.24
   ATP + Dephospho-CoA -> ADP + CoA + H+  (cytosol)
   Genes: 2909

6. (R)-4'-Phosphopantothenate:L-cysteine ligase, EC 6.3.2.5, 6.3.2.51
   ATP + L-Cysteine + 4-phosphopantothenate -> PPi + AMP + 2 H+ + (R)-4'-Phosphopantothenoyl-L-cysteine  (cytosol)
   Genes: 44

7. ATP:pantothenate 4'-phosphotransferase, EC 2.7.1.33
   ATP + N-Pantothenoylcysteine -> ADP + H+ + (R)-4'-Phosphopantothenoyl-L-cysteine  (cytosol)
   Genes: 3422

8. (R)-Pantoate:NADP+ 2-oxidoreductase, EC 1.1.1.169
   NADP + Pantoate <-> NADPH + H+ + 2-Dehydropantoate  (cytosol)
   Genes: 1304 or 1183 or 1998

9. 5,10-Methylenetetrahydrofolate:3-methyl-2-oxobutanoate hydroxymethyltransferase, EC 2.1.2.11
   H2O + 3-Methyl-2-oxobutanoate + 5-10-Methylenetetrahydrofolate <-> Tetrahydrofolate + 2-Dehydropantoate  (cytosol)
   Genes: 3573

10. ATP:pantothenate 4'-phosphotransferase, EC 2.7.1.33, 2.7.1.34
   ATP + Pantetheine -> ADP + H+ + Phosphopantetheine  (cytosol)
   Genes: 3422

11. pyruvate:pyruvate acetaldehydetransferase (decarboxylating), EC 2.2.1.6
   2 Pyruvate + H+ -> CO2 + ALCTT  (cytosol)

12. 2,3-Dihydroxy-3-methylbutanoate:NADP+ oxidoreductase (isomerizing), EC 1.1.1.86
   NADPH + H+ + ALCTT <-> NADP + 2,3-Dihydroxy-isovalerate  (cytosol)
   Genes: 3924

13. 2,3-Dihydroxy-3-methylbutanoate hydro-lyase, EC 4.2.1.9
   2,3-Dihydroxy-isovalerate -> H2O + 3-Methyl-2-oxobutanoate  (cytosol)
   Genes: 3920

14. [Acyl-carrier-protein] 4'-pantetheine-phosphohydrolase, EC 3.1.4.14
   H2O + ACP -> 2 H+ + Phosphopantetheine + apo-ACP  (cytosol)
   Genes: 2434

15. CoA:apo-[acyl-carrier-protein] pantetheinephosphotransferase, EC 2.7.8.-, 2.7.8.7
   CoA + apo-ACP <-> Adenosine 3-5-bisphosphate + ACP  (cytosol)
   Genes: 772